Cofactor and Prosthetic Group Biosynthesis in an organism or community that the file does not name
Subsystem of sve_target_model_sco (kaist-sbml/gem), a genome-scale metabolic model of an organism or community that the file does not name. It holds 194 reactions and 187 genes.

- CoA + apoprotein → acyl carrier protein + Adenosine 3',5'-bisphosphate + H+ in the cytoplasm. acyl-carrier protein synthase (EC 2.7.8.7), encoded by SVEN_RS21945.
- CoA + apoprotein [acyl carrier protein] (ACT) → Adenosine 3',5'-bisphosphate + H+ + acyl carrier protein (specific to actinorhodin PKS) in the cytoplasm. acyl-carrier protein synthase (actinorhodin), encoded by SVEN_RS21945.
- CoA + apoprotein [acyl carrier protein] (CDA) → Adenosine 3',5'-bisphosphate + acyl carrier protein (specific to CDA) + H+ in the cytoplasm. acyl-carrier protein synthase (calcium-dependent antibiotics), encoded by SVEN_RS30685 or SVEN_RS04425 or SVEN_RS31075.
- CoA + apoprotein [acyl carrier protein] (RED - redL) → Adenosine 3',5'-bisphosphate + H+ + acyl carrier protein (specific to RED(redL)) in the cytoplasm. acyl-carrier protein synthase (redL), encoded by SVEN_RS21945.
- CoA + apoprotein [acyl carrier protein] (RED - redN) → Adenosine 3',5'-bisphosphate + H+ + acyl carrier protein (specific to RED(redN)) in the cytoplasm. acyl-carrier protein synthase (redN), encoded by SVEN_RS21945.
- CoA + apoprotein [acyl carrier protein] (RED - redQ) → Adenosine 3',5'-bisphosphate + acyl carrier protein (specific to RED(redQ)) + H+ in the cytoplasm. acyl-carrier protein synthase (redQ), encoded by SVEN_RS21945.
- chorismate + L-Glutamine → 4-amino-4-deoxychorismate + L-Glutamate in the cytoplasm. 4-amino-4-deoxychorismate synthase (EC 2.6.1.85), encoded by SVEN_RS30975 or SVEN_RS04455 or SVEN_RS17965.
- 4-amino-4-deoxychorismate → H+ + Pyruvate + 4-Aminobenzoate in the cytoplasm. 4-aminobenzoate synthase (EC 4.1.3.38), no gene assigned.
- 6-hydroxymethyl-dihydropterin pyrophosphate + 4-Aminobenzoate → Dihydropteroate + Diphosphate in the cytoplasm. dihydropteroate synthase (EC 2.5.1.15), encoded by SVEN_RS27675 or SVEN_RS16080.
- ATP + Dihydropteroate + L-Glutamate → 7,8-Dihydrofolate + ADP + H+ + Phosphate in the cytoplasm. dihydrofolate synthase (EC 6.3.2.12, 6.3.2.17), encoded by SVEN_RS11775.
- H+ + NADPH + 7,8-Dihydrofolate ⇌ NADP+ + 5,6,7,8-Tetrahydrofolate in the cytoplasm. dihydrofolate reductase (EC 1.5.1.3), no gene assigned.
- H+ + Glyceraldehyde 3-phosphate + Pyruvate → CO2 + 1-deoxy-D-xylulose 5-phosphate in the cytoplasm. 1-deoxy-D-xylulose 5-phosphate synthase (EC 2.2.1.7), encoded by SVEN_RS28890.
- H+ + 1-deoxy-D-xylulose 5-phosphate + NADPH → NADP+ + 2-C-methyl-D-erythritol 4-phosphate in the cytoplasm. 1-deoxy-D-xylulose reductoisomerase (EC 1.1.1.267), encoded by SVEN_RS26545.
- 2-C-methyl-D-erythritol 4-phosphate + H+ + CTP → Diphosphate + 4-(cytidine 5'-diphospho)-2-C-methyl-D-erythritol in the cytoplasm. 2-C-methyl-D-erythritol 4-phosphate cytidylyltransferase (EC 2.7.7.60), encoded by SVEN_RS19690.
- 4-(cytidine 5'-diphospho)-2-C-methyl-D-erythritol + ATP → H+ + 2-phospho-4-(cytidine 5'-diphospho)-2-C-methyl-D-erythritol + ADP in the cytoplasm. 4-(cytidine 5'-diphospho)-2-C-methyl-D-erythritol kinase (EC 2.7.1.148), encoded by SVEN_RS14690.
- 2-phospho-4-(cytidine 5'-diphospho)-2-C-methyl-D-erythritol → CMP + 2-C-methyl-D-erythritol 2,4-cyclodiphosphate in the cytoplasm. 2-C-methyl-D-erythritol 2,4-cyclodiphosphate synthase (EC 4.6.1.12), encoded by SVEN_RS19695.
- NADH + 2-C-methyl-D-erythritol 2,4-cyclodiphosphate → H2O + 1-hydroxy-2-methyl-2-(E)-butenyl 4-diphosphate + NAD+ in the cytoplasm. 2C-methyl-D-erythritol 2,4 cyclodiphosphate dehydratase, encoded by SVEN_RS26555.
- 1-hydroxy-2-methyl-2-(E)-butenyl 4-diphosphate + NADH + H+ → NAD+ + H2O + Dimethylallyl diphosphate in the cytoplasm. 1-hydroxy-2-methyl-2-(E)-butenyl 4-diphosphate reductase (dmpp) (EC 1.17.1.2), encoded by SVEN_RS23445.
- Isopentenyl diphosphate + Dimethylallyl diphosphate → Geranyl diphosphate + Diphosphate in the cytoplasm. dimethylallyltranstransferase (EC 2.5.1.1), encoded by SVEN_RS00230 or SVEN_RS31955 or SVEN_RS24400.
- Isopentenyl diphosphate + Geranyl diphosphate → Farnesyl diphosphate + Diphosphate in the cytoplasm. geranyltranstransferase (EC 2.5.1.10), encoded by SVEN_RS00230 or SVEN_RS31955 or SVEN_RS24400.
- Isopentenyl diphosphate + Farnesyl diphosphate → Geranylgeranyl diphosphate + Diphosphate in the cytoplasm. farnesyltranstransferase (EC 2.5.1.29), encoded by SVEN_RS00230 or SVEN_RS31955 or SVEN_RS24400.
- Isopentenyl diphosphate + Geranylgeranyl diphosphate → all-trans-Pentaprenyl diphosphate + Diphosphate in the cytoplasm. geranylgeranyltranstransferase (EC 2.5.1.81), encoded by SVEN_RS21255.
- all-trans-Pentaprenyl diphosphate + Isopentenyl diphosphate → all-trans-Hexaprenyl diphosphate + Diphosphate in the cytoplasm. trans-pentaprenyltranstransferase, encoded by SVEN_RS21255.
- all-trans-Hexaprenyl diphosphate + Isopentenyl diphosphate → Diphosphate + all-trans-Heptaprenyl diphosphate in the cytoplasm. trans-hexaprenyltranstransferase (EC 2.5.1.-), encoded by SVEN_RS21255.
- Isopentenyl diphosphate + all-trans-Heptaprenyl diphosphate → Diphosphate + all-trans-Octaprenyl diphosphate in the cytoplasm. trans-hexaprenyltranstransferase, encoded by SVEN_RS21255.
- Isopentenyl diphosphate + all-trans-Octaprenyl diphosphate → all-trans-Nonaprenyl diphosphate + Diphosphate in the cytoplasm. trans-octaprenyltranstransferase, encoded by SVEN_RS21255.
- 1,4-Dihydroxy-2-naphthoate + H+ + all-trans-Nonaprenyl diphosphate → 2-Demethylmenaquinol 9 + CO2 + Diphosphate in the cytoplasm. 1,4-dihydroxy-2-naphthoate nonaprenyltransferase, no gene assigned.
- 2-Demethylmenaquinol 9 + S-Adenosyl-L-methionine → H+ + Menaquinol 9 + S-Adenosyl-L-homocysteine in the cytoplasm. S-adenosylmethione:2-demthylmenaquinole methyltransferase (menaquinone 9), encoded by SVEN_RS21125.
- H2O + Protoheme + Farnesyl diphosphate → Heme O + Diphosphate in the cytoplasm. Heme O synthase (EC 2.5.1.-), encoded by SVEN_RS07670.
- H2O + Heme O → Heme A + 4 H+ in the cytoplasm. Heme A synthase (EC 1.3), encoded by SVEN_RS07655.
- 8 Isopentenyl diphosphate + Farnesyl diphosphate → 8 Diphosphate + Undecaprenyl diphosphate in the cytoplasm. Undecaprenyl diphosphate synthase (EC 2.5.1, 2.5.1.31, 2.5.1.), encoded by SVEN_RS11315 or SVEN_RS23305.
- Isopentenyl diphosphate ⇌ Dimethylallyl diphosphate in the cytoplasm. isopentenyl-diphosphate D-isomerase (EC 5.3.3.2), encoded by SVEN_RS31885.
- 1-hydroxy-2-methyl-2-(E)-butenyl 4-diphosphate + NADH + H+ → NAD+ + H2O + Isopentenyl diphosphate in the cytoplasm. 1-hydroxy-2-methyl-2-(E)-butenyl 4-diphosphate reductase (ipdp) (EC 1.17.1.2), encoded by SVEN_RS23445.
- NADPH + 1-deoxy-D-xylulose 5-phosphate + dehydroglycine + IscS with bound sulfur + H+ + ATP → AMP + Diphosphate + CO2 + IscS sulfur acceptor protein + 2 H2O + NADP+ + 4-Methyl-5-(2-phosphoethyl)-thiazole in the cytoplasm. thiazole phosphate synthesis, encoded by SCO2108 and SVEN_RS08920 and SVEN_RS25580.
- H+ + 2-Methyl-4-amino-5-hydroxymethylpyrimidine diphosphate + 4-Methyl-5-(2-phosphoethyl)-thiazole → Diphosphate + Thiamin monophosphate in the cytoplasm. thiamine-phosphate diphosphorylase (EC 2.5.1.3), encoded by SVEN_RS08660.
- ATP + Thiamin monophosphate → Thiamine diphosphate + ADP in the cytoplasm. thiamine-phosphate kinase (EC 2.7.4.16), encoded by SVEN_RS26085.
- L-Cysteine + IscS sulfur acceptor protein → IscS with bound sulfur + L-Alanine in the cytoplasm. ISC/NIF Cysteine desulfuration, encoded by SVEN_RS08920 or SVEN_RS25580.
- Pyridoxal 5'-phosphate + L-Alanine → Pyruvate + Pyridoxamine 5'-phosphate in the cytoplasm. alanine transaminase, encoded by SVEN_RS03510 or SVEN_RS24890 or SVEN_RS22395 or SVEN_RS25515.
- H2O + O2 + Pyridoxamine 5'-phosphate → Pyridoxal 5'-phosphate + Ammonium + Hydrogen peroxide in the cytoplasm. pyridoxamine 5'-phosphate oxidase (EC 1.4.3.5), encoded by SVEN_RS20855.
- Pyridoxal 5'-phosphate + D-Alanine → Pyridoxamine 5'-phosphate + Pyruvate in the cytoplasm. D-alanine transaminase, encoded by SVEN_RS03510 or SVEN_RS24890 or SVEN_RS22395 or SVEN_RS25515.
- Pimeloyl-[acyl-carrier protein] + L-Alanine → CO2 + acyl carrier protein + 8-Amino-7-oxononanoate in the cytoplasm. 8-amino-7-oxononanoate synthase (EC 2.3.1.47), encoded by SVEN_RS04080 or SVEN_RS01470.
- 8-Amino-7-oxononanoate + S-Adenosyl-L-methionine ⇌ 7,8-Diaminononanoate + S-Adenosyl-4-methylthio-2-oxobutanoate in the cytoplasm. adenosylmethionine-8-amino-7-oxononanoate transaminase (EC 2.6.1.62), encoded by SVEN_RS26385 or SVEN_RS04090 or SVEN_RS16710.
- 7,8-Diaminononanoate + CO2 + ATP → ADP + Phosphate + 3 H+ + Dethiobiotin in the cytoplasm. dethiobiotin synthase (EC 6.3.3.3), encoded by SVEN_RS04095.
- [2Fe-2S] iron-sulfur cluster + Dethiobiotin + S-Adenosyl-L-methionine → [2Fe-1S] desulfurated iron-sulfur cluster + L-Methionine + Biotin + H+ + 5'-Deoxyadenosine in the cytoplasm. Biotin synthase, encoded by SVEN_RS04085.
- SufBCD scaffold complex + [2Fe-1S] desulfurated iron-sulfur cluster + SufSE with bound sulfur + ATP + H2O → SufBCD with bound [2Fe-2S] cluster + ADP + 5 H+ + Phosphate + SufSE sulfur acceptor complex in the cytoplasm. SUF [2Fe-2S] regeneration, encoded by SVEN_RS08865 and SVEN_RS07615 and SVEN_RS07620 and SVEN_RS07630 and SVEN_RS07635.
- FADH2 + SufBCD with bound [2Fe-2S] cluster + 2 SufSE with bound sulfur + 2 Fe2+ + ATP + H2O → SufBCD with two bound [2Fe-2S] clusters + FAD + Phosphate + 7 H+ + ADP + 2 SufSE sulfur acceptor complex in the cytoplasm. SUF [2Fe-2S] Synthesis II, encoded by SVEN_RS08865 and SVEN_RS07615 and SVEN_RS07620 and SVEN_RS07630 and SVEN_RS07635.
- SufBCD with two bound [2Fe-2S] clusters + FADH2 + 2 H+ → SufBCD with bound [4Fe-4S] cluster + FAD in the cytoplasm. SUF [4Fe-4S] Reduction, encoded by SVEN_RS07620 and SVEN_RS07630 and SVEN_RS07635.
- 4 H+ + SufBCD with bound [4Fe-4S] cluster → [4Fe-4S] iron-sulfur cluster + SufBCD scaffold complex in the cytoplasm. SUF [4Fe-4S] Transfer, encoded by SVEN_RS07620 and SVEN_RS07630 and SVEN_RS07635.
- NAD+ + [4Fe-4S] iron-sulfur cluster + 2 S-Adenosyl-L-methionine + octanoate (protein bound) → 2 5'-Deoxyadenosine + 2 L-Methionine + [2Fe-2S] iron-sulfur cluster + NADH + lipoate (protein bound) + 2 Fe2+ in the cytoplasm. Lipoate synthase, encoded by SVEN_RS09135.
- H2O + 5'-Deoxyadenosine → 5'-deoxyribose + Adenine in the cytoplasm. 5'-deoxyadenosine nuclosidase, no gene assigned.
- Protoporphyrin + Fe2+ → 2 H+ + Protoheme in the cytoplasm. Ferrochelatase (EC 4.99.1.1), encoded by SVEN_RS27465.
- SufBCD scaffold complex + FADH2 + H2O + 2 SufSE with bound sulfur + ATP + 2 Fe2+ → SufBCD with bound [2Fe-2S] cluster + 2 SufSE sulfur acceptor complex + ADP + 7 H+ + FAD + Phosphate in the cytoplasm. SUF [2Fe-2S] Synthesis, encoded by SVEN_RS08865 and SVEN_RS07615 and SVEN_RS07620 and SVEN_RS07630 and SVEN_RS07635.
- SufBCD with bound [2Fe-2S] cluster + 4 H+ → SufBCD scaffold complex + [2Fe-2S] iron-sulfur cluster in the cytoplasm. SUF [2Fe-2S] Transfer, encoded by SVEN_RS07620 and SVEN_RS07630 and SVEN_RS07635.
- SufSE sulfur acceptor complex + L-Cysteine → SufSE with bound sulfur + L-Alanine in the cytoplasm. SUF Cysteine desulfuration, encoded by SVEN_RS08865 or SVEN_RS07615.
- sirohydrochlorin + Fe2+ → Siroheme + 3 H+ in the cytoplasm. sirohydrochlorin ferrochelatase (EC 4.99.1.4), encoded by SVEN_RS05630.
- H+ + Biotin + ATP → Diphosphate + Biotinyl-5'-AMP in the cytoplasm. biotin-[acetyl-CoA-carboxylase] ligase (EC 6.2.1.11, 6.3.4.10, 6.3.4.11), encoded by SVEN_RS22835.
- MoaD Protein with bound AMP + NADH + IscS with bound sulfur → MoaD Protein with thiocarboxylate + NAD+ + AMP + IscS sulfur acceptor protein in the cytoplasm. MoaD sulfuration (nadh, assumed), encoded by SVEN_RS24090 and SVEN_RS08920 and SVEN_RS25580.
- Cu2+ + cyclic pyranopterin monophosphate + 2 MoaD Protein with thiocarboxylate → molybdopterin + 5 H+ + 2 MoaD Protein with carboxylate in the cytoplasm. molybdopterin synthase, encoded by SVEN_RS24090.
- H+ + MoaD Protein with carboxylate + ATP → Diphosphate + MoaD Protein with bound AMP in the cytoplasm. molybdopterin synthase sulfurylase, encoded by SVEN_RS23965.
- H+ + ATP + molybdopterin → adenylated molybdopterin + Diphosphate in the cytoplasm. molybdopterin adenylyltransferase (EC 2.7.7.75), encoded by SVEN_RS14960.
- adenylated molybdopterin + molybdenum cofactor → AMP + Cu2+ + bis-molybdenum cofactor in the cytoplasm. bis-molybdenum cofactor synthase, encoded by SVEN_RS14970.
- H+ + GTP + bis-molybdenum cofactor → Diphosphate + bis-molybdopterin mono-guanine dinucleotide in the cytoplasm. bis-molybdopterin guanine dinucleotide synthase (single GDP), encoded by SVEN_RS17800.
- GTP + bis-molybdopterin mono-guanine dinucleotide + H+ → bis-molybdopterin guanine dinucleotide + Diphosphate in the cytoplasm. bis-molybdopterin guanine dinucleotide synthase, encoded by SVEN_RS17800.
- tungsten binding cofactor + adenylated molybdopterin → tungsten bispterin cofactor + Cu2+ + AMP in the cytoplasm. tungsten bispterin cofactor synthase, encoded by SVEN_RS14970.
- H+ + GTP + tungsten bispterin cofactor → Diphosphate + tungsten bispterin cofactor mono-guanine dinucleotide in the cytoplasm. tungsten bispterin guanine dinucleotide synthase (single GDP), encoded by SVEN_RS17800.
- tungsten bispterin cofactor mono-guanine dinucleotide + GTP + H+ → Diphosphate + tungsten bispterin cofactor guanine dinucleotide in the cytoplasm. tungsten bispterin guanine dinucleotide synthase, encoded by SVEN_RS17800.
- 2 H+ + Molybdate + adenylated molybdopterin → Cu2+ + H2O + molybdenum cofactor + AMP in the cytoplasm. molybdenum cofactor synthase, encoded by SVEN_RS14970.
- H+ + GTP + molybdenum cofactor → molybdopterin guanine dinucleotide + Diphosphate in the cytoplasm. molybdopterin guanine dinucleotide synthase, encoded by SVEN_RS17800.
- tungstate + 2 H+ + adenylated molybdopterin → Cu2+ + AMP + tungsten binding cofactor + H2O in the cytoplasm. tungsten pterin cofactor synthase, encoded by SVEN_RS14970.
- tRNA (Glu) + ATP + L-Glutamate → AMP + L-Glutamyl-tRNA(Glu) + Diphosphate in the cytoplasm. Glutamyl-tRNA synthetase (EC 6.1.1, 6.1.1.17, 6.1.1.24), encoded by SVEN_RS27020 or SVEN_RS25990.
- NADPH + L-Glutamyl-tRNA(Glu) + H+ → L-Glutamate 1-semialdehyde + tRNA (Glu) + NADP+ in the cytoplasm. glutamyl-tRNA reductase (EC 1.2.1.70), encoded by SVEN_RS27075 or SVEN_RS15725.
- L-Glutamate 1-semialdehyde ⇌ 5-Amino-4-oxopentanoate in the cytoplasm. glutamate-1-semialdehyde aminotransferase (EC 5.4.3.8), encoded by SVEN_RS33555 or SVEN_RS35550 or SVEN_RS27085 or SVEN_RS15555.
- 2 5-Amino-4-oxopentanoate → 2 H2O + Porphobilinogen + H+ in the cytoplasm. porphobilinogen synthase (EC 4.2.1.24), encoded by SVEN_RS27070 or SVEN_RS15710.
- 4 Porphobilinogen + H2O → Hydroxymethylbilane + 4 Ammonium in the cytoplasm. hydroxymethylbilane synthase (EC 2.5.1.61, 4.3.1.8), encoded by SVEN_RS15720.
- Hydroxymethylbilane → Uroporphyrinogen III + H2O in the cytoplasm. uroporphyrinogen-III synthase (EC 4.2.1.75), encoded by SVEN_RS15715.
- 2 S-Adenosyl-L-methionine + Uroporphyrinogen III → H+ + 2 S-Adenosyl-L-homocysteine + dihydrosirohydrochlorin in the cytoplasm. uroporphyrinogen methyltransferase (EC 2.1.1.107), encoded by SVEN_RS05630.
- dihydrosirohydrochlorin + S-Adenosyl-L-methionine → H+ + Precorrin 3A + S-Adenosyl-L-homocysteine in the cytoplasm. precorrin-2 C20-methyltransferase (EC 2.1.1.130), encoded by SCO1853.
- Precorrin 3A + H+ + 0.5 O2 → Precorrin 3B in the cytoplasm. precorrin-3B synthase, no gene assigned.
- S-Adenosyl-L-methionine + Precorrin 3B → Precorrin 4 + 3 H+ + S-Adenosyl-L-homocysteine in the cytoplasm. precorrin-3B C17-methyltransferase (EC 2.1.1.131), encoded by SVEN_RS17405.
- Precorrin 4 + S-Adenosyl-L-methionine → H+ + Precorrin 5 + S-Adenosyl-L-homocysteine in the cytoplasm. precorrin-4 C11-methyltransferase (EC 2.1.1.133), encoded by SVEN_RS17440.
- H2O + Precorrin 5 + S-Adenosyl-L-methionine → Precorrin 6A + S-Adenosyl-L-homocysteine + H+ + Acetate in the cytoplasm. precorrin-6A synthase, encoded by SVEN_RS27620.
- H+ + NADPH + Precorrin 6A → Precorrin 6B + NADP+ in the cytoplasm. precorrin-6A reductase (EC 1.3.1.54), encoded by SVEN_RS17415.
- Precorrin 6B + 2 S-Adenosyl-L-methionine → Precorrin 8 + 2 S-Adenosyl-L-homocysteine + CO2 + 2 H+ in the cytoplasm. precorrin-6Y C5,15-methyltransferase (decarboxylating) (EC 2.1.1.132), encoded by SVEN_RS05640.
- Precorrin 8 + H+ → Hydrogenobyrinate in the cytoplasm. precorrin-8X methylmutase (EC 5.4.99.61), encoded by SVEN_RS17400.
- H2O + Hydrogenobyrinate + 2 ATP + 2 L-Glutamine → Diphosphate + Hydrogenobyrinate a,c diamide + 2 H+ + 2 ADP + 2 L-Glutamate in the cytoplasm. hydrogenobyrinic acid a,c-diamide synthase (glutamine-hydrolysing), encoded by SVEN_RS07350.
- L-Glutamate + 2-Oxo-3-hydroxy-4-phosphobutanoate ⇌ 2-Oxoglutarate + O-Phospho-4-hydroxy-L-threonine in the cytoplasm. O-Phospho-4-hydroxy-L-threonine:2-oxoglutarate aminotransferase (EC 2.6.1.52), encoded by SVEN_RS20645.
- O-Phospho-4-hydroxy-L-threonine + H2O → 4-Hydroxy-L-threonine + Phosphate in the cytoplasm. 4-Hydroxy-L-threonine synthase (EC 4.2.3, 4.2.3.1), encoded by SVEN_RS23535 or SVEN_RS24845 or SVEN_RS20070.
- H2O + ATP + Hydrogenobyrinate a,c diamide + Co2+ → ADP + 2 H+ + Phosphate + Cob(II)yrinate a,c diamide in the cytoplasm. cobaltochelatase (EC 6.6.1.2), encoded by SVEN_RS17390.
- NADH + 2 Cob(II)yrinate a,c diamide → NAD+ + H+ + 2 Cob(I)yrinate a,c diamide in the cytoplasm. cob(II)yrinic acid a,c-diamide reductase, no gene assigned.
- H+ + Cob(I)yrinate a,c diamide + ATP → Inorganic triphosphate + Adenosyl cobyrinate diamide in the cytoplasm. cob(I)yrinic acid a,c-diamide adenosyltransferase (EC 2.5.1.17), encoded by SVEN_RS07345.
- 4 H2O + 4 ATP + 4 L-Glutamine + Adenosyl cobyrinate diamide → 4 ADP + adenosyl-cobyric acid + 4 H+ + 4 Phosphate + 4 L-Glutamate in the cytoplasm. adenosylcobyric acid synthase (glutamine-hydrolysing) (EC 6.3.5.10), encoded by SVEN_RS07335.
- 1-Aminopropan-2-ol + adenosyl-cobyric acid + ATP → ADP + H+ + Adenosyl cobinamide + Phosphate in the cytoplasm. adenosylcobinamide-phosphate synthase (EC 6.3.1.10), encoded by SVEN_RS07330.
- ATP + Adenosyl cobinamide → H+ + ADP + Adenosyl cobinamide phosphate in the cytoplasm. Adenosyl cobinamide kinase (EC 2.7.1.156), encoded by SVEN_RS08995.
- Adenosyl cobinamide phosphate + H+ + GTP → Diphosphate + Adenosine-GDP-cobinamide in the cytoplasm. Adenosyl cobinamide phosphate guanyltransferase (EC 2.7.7.62), encoded by SVEN_RS08995.
- Adenosine-GDP-cobinamide + N1-(alpha-D-ribosyl)-5,6-dimethylbenzimidazole → Adenosylcobalamin + GMP + H+ in the cytoplasm. Adenosylcobalamin 5'-phosphate synthase (EC 2.7.8.26), encoded by SVEN_RS09020.
- H+ + ATP + Cobinamide ⇌ Inorganic triphosphate + Adenosyl cobinamide in the cytoplasm. Cobinamide adenyltransferase (EC 2.5.1.17), encoded by SVEN_RS07345.
- D-1-Aminopropan-2-ol O-phosphate + adenosyl-cobyric acid + ATP → ADP + Adenosyl cobinamide phosphate + H+ + Phosphate in the cytoplasm. adenosylcobinamide-phosphate synthase (EC 6.3.1.10), encoded by SVEN_RS07330.
- Co2+ + dihydrosirohydrochlorin → cobalt-precorrin 2 + 3 H+ in the cytoplasm. sirohydrochlorin cobaltochelatase (EC 4.99.1.3), encoded by SVEN_RS29330.
- dihydrosirohydrochlorin + NAD+ → H+ + NADH + sirohydrochlorin in the cytoplasm. sirohydrochlorin dehydrogenase (NAD) (EC 1.3.1.76), encoded by SVEN_RS05630.
- 4 H+ + Uroporphyrinogen III → 4 CO2 + Coproporphyrinogen III in the cytoplasm. uroporphyrinogen decarboxylase (uroporphyrinogen III) (EC 4.1.1.37), encoded by SVEN_RS28930.
- Coproporphyrinogen III + 2 S-Adenosyl-L-methionine → 2 5'-Deoxyadenosine + 2 L-Methionine + Protoporphyrinogen IX + 2 CO2 in the cytoplasm. Oxygen Independent coproporphyrinogen-III oxidase (EC 1.3.98.3, 1.3.99.22), encoded by SVEN_RS11500.
- Protoporphyrinogen IX + 1.5 O2 → Protoporphyrin + 3 H2O in the cytoplasm. protoporphyrinogen oxidase (aerobic) (EC 1.3.3.4), encoded by SVEN_RS28945.
- 2 H+ + 5-amino-1-(5-phospho-D-ribosyl)imidazole → Glycolaldehyde + Phosphate + 4-Amino-5-hydroxymethyl-2-methylpyrimidine in the cytoplasm. 4-amino-5-hydroxymethyl-2-methylpyrimidine synthetase, encoded by SVEN_RS18315.
- ATP + 4-Amino-5-hydroxymethyl-2-methylpyrimidine → 4-Amino-2-methyl-5-phosphomethylpyrimidine + H+ + ADP in the cytoplasm. hydroxymethylpyrimidine kinase (ATP) (EC 2.7.1.49), encoded by SVEN_RS26090.
- 4-Amino-2-methyl-5-phosphomethylpyrimidine + ATP → 2-Methyl-4-amino-5-hydroxymethylpyrimidine diphosphate + ADP in the cytoplasm. phosphomethylpyrimidine kinase (EC 2.7.4.7), encoded by SVEN_RS26090.
- CTP + 4-Amino-5-hydroxymethyl-2-methylpyrimidine → 4-Amino-2-methyl-5-phosphomethylpyrimidine + CDP + H+ in the cytoplasm. hydroxymethylpyrimidine kinase (CTP), encoded by SVEN_RS26090.
- UTP + 4-Amino-5-hydroxymethyl-2-methylpyrimidine → 4-Amino-2-methyl-5-phosphomethylpyrimidine + UDP + H+ in the cytoplasm. hydroxymethylpyrimidine kinase (UTP), encoded by SVEN_RS26090.
- 4-Amino-5-hydroxymethyl-2-methylpyrimidine + GTP → 4-Amino-2-methyl-5-phosphomethylpyrimidine + GDP + H+ in the cytoplasm. hydroxymethylpyrimidine kinase (GTP), encoded by SVEN_RS26090.
- Dihydroneopterin ⇌ Glycolaldehyde + 6-hydroxymethyl dihydropterin in the cytoplasm. dihydroneopterin aldolase reversible (EC 4.1.2.25), encoded by SVEN_RS16090.
- 6-hydroxymethyl dihydropterin + ATP → 6-hydroxymethyl-dihydropterin pyrophosphate + AMP + H+ in the cytoplasm. 6-hydroxymethyl-dihydropterin pyrophosphokinase (EC 2.7.6.3), encoded by SVEN_RS16095.
- L-Aspartate + H+ → CO2 + beta-Alanine in the cytoplasm. aspartate 1-decarboxylase (EC 4.1.1.11, 4.1.1.15), encoded by SVEN_RS33690 and SVEN_RS16160.
- beta-Alanine + (R)-Pantoate + ATP → (R)-Pantothenate + AMP + H+ + Diphosphate in the cytoplasm. pantothenate synthase (EC 6.3.2.1), encoded by SVEN_RS15995.
- ATP + (R)-Pantothenate → H+ + D-4'-Phosphopantothenate + ADP in the cytoplasm. pantothenate kinase (EC 2.7.1.33), encoded by SVEN_RS15980.
- D-4'-Phosphopantothenate + L-Cysteine + CTP → CMP + N-((R)-4-Phosphopantothenoyl)-L-cysteine + H+ + Diphosphate in the cytoplasm. phosphopantothenate-cysteine ligase (EC 6.3.2.5), encoded by SVEN_RS05235.
- H+ + N-((R)-4-Phosphopantothenoyl)-L-cysteine → Pantetheine 4'-phosphate + CO2 in the cytoplasm. phosphopantothenoylcysteine decarboxylase (EC 4.1.1.36), encoded by SVEN_RS05235.
- H+ + Pantetheine 4'-phosphate + ATP → Diphosphate + Dephospho-CoA in the cytoplasm. pantetheine-phosphate adenylyltransferase (EC 2.7.7.3), encoded by SVEN_RS26115.
- ATP + Dephospho-CoA → CoA + H+ + ADP in the cytoplasm. dephospho-CoA kinase (EC 2.7.1.24), encoded by SVEN_RS07965.
- Fumarate + L-Aspartate → Iminoaspartate + H+ + Succinate in the cytoplasm. L-aspartate oxidase (EC 1.5.99), encoded by SVEN_RS15990 or SVEN_RS22500 or SVEN_RS23600.
- Iminoaspartate + Dihydroxyacetone phosphate → 2 H2O + Quinolinate + Phosphate in the cytoplasm. quinolinate synthase (EC 2.5.1.72), encoded by SVEN_RS08945.
- Quinolinate + 2 H+ + 5-Phospho-alpha-D-ribose 1-diphosphate → CO2 + Nicotinate D-ribonucleotide + Diphosphate in the cytoplasm. nicotinate-nucleotide diphosphorylase (carboxylating) (EC 2.4.2.19), encoded by SVEN_RS15985.
- Nicotinate D-ribonucleotide + 5,6-Dimethylbenzimidazole → H+ + N1-(5-Phospho-alpha-D-ribosyl)-5,6-dimethylbenzimidazole + Nicotinate in the cytoplasm. Nicotinate-nucleotide dimethylbenzimidazole phosphoribosyltransferase (EC 2.4.2.21), encoded by SVEN_RS09000 or SVEN_RS05635.
- H2O + N1-(5-Phospho-alpha-D-ribosyl)-5,6-dimethylbenzimidazole → Phosphate + N1-(alpha-D-ribosyl)-5,6-dimethylbenzimidazole in the cytoplasm. alpha-ribazole 5-phosphate phosphatase (EC 3.1.3.73), no gene assigned.
- H2O + Nicotinate + ATP + 5-Phospho-alpha-D-ribose 1-diphosphate → Diphosphate + Phosphate + Nicotinate D-ribonucleotide + ADP in the cytoplasm. nicotinic acid mononucleotide pyrophosphorylase (EC 6.3.4.21), encoded by SVEN_RS00420 or SVEN_RS13175.
- O2 + L-Aspartate → Iminoaspartate + Hydrogen peroxide + H+ in the cytoplasm. L-aspartate oxidase (EC 1.4.3.16), encoded by SVEN_RS15990 or SVEN_RS22500 or SVEN_RS23600.
- chorismate + Phosphoenolpyruvate + Inosine + H+ → CO2 + futalosine + Pyruvate + H2O + Phosphate in the cytoplasm. chorismate futalosine-lyase, encoded by SVEN_RS21110.
- H2O + futalosine → Hypoxanthine + de-Hypoxanthine futalosine in the cytoplasm. futalosine hydrolase, encoded by SVEN_RS20535.
- de-Hypoxanthine futalosine + NAD+ → NADH + Cyclic de-hypoxanthine futalosine + H+ in the cytoplasm. de-hypoxanthine futalosine synthase, encoded by SVEN_RS15255 or SVEN_RS15450 or SVEN_RS21115.
- Cyclic de-hypoxanthine futalosine → D-Glyceraldehyde + 1,4-Dihydroxy-6-naphthoate in the cytoplasm. 1,4-dihydroxy-6-naphthoate synthase, encoded by SVEN_RS20530.
- 1,4-Dihydroxy-6-naphthoate → 1,4-Dihydroxy-2-naphthoate in the cytoplasm. 1,4-dihydroxynaphthoate isomerization (hypothetical reaction), no gene assigned.
- cobalt-precorrin 3 + S-Adenosyl-L-methionine → cobalt-precorrin 4 + S-Adenosyl-L-homocysteine in the cytoplasm. cobalt-precorrin-3B C17-methyltransferase (EC 2.1.1.131), encoded by SVEN_RS17405.
- cobalt-precorrin 4 + S-Adenosyl-L-methionine → H+ + cobalt-precorrin 5 + S-Adenosyl-L-homocysteine in the cytoplasm. cobalt-precorrin-4 C11-methyltransferase (EC 2.1.1.133), encoded by SVEN_RS17440.
- H2O + cobalt-precorrin 5 + S-Adenosyl-L-methionine → cobalt-precorrin 6 + S-Adenosyl-L-homocysteine + Acetaldehyde + H+ in the cytoplasm. cobalt-precorrin-5 C1-methyltransferase (EC 2.1.1.-), encoded by SVEN_RS17405.
- H+ + cobalt-precorrin 6 + NADPH → cobalt-dihydro-precorrin 6 + NADP+ in the cytoplasm. cobalt-precorrin-6A reductase (EC 1.3.1.54), encoded by SVEN_RS17415.
- cobalt-precorrin 8 ⇌ Cobyrinic acid in the cytoplasm. cobalt-precorrin-8X methylmutase (EC 5.4.99.60), encoded by SVEN_RS17400.
- H2O + Cobyrinic acid + 2 ATP + 2 L-Glutamine → 2 L-Glutamate + 2 ADP + H+ + Diphosphate + Cob(II)yrinate a,c diamide in the cytoplasm. Cob(II)yrinate a,c-diamide synthase (glutamine-hydrolysing), encoded by SVEN_RS07350.
- H2O + GTP → cyclic pyranopterin monophosphate + Diphosphate in the cytoplasm. cyclic pyranopterin monophosphate synthase (EC 4.1.99.18), encoded by SVEN_RS07155 and SVEN_RS14965.
- D-Ribulose 5-phosphate → 3,4-dihydroxy-2-butanone 4-phosphate + Formate + H+ in the cytoplasm. 3,4-Dihydroxy-2-butanone-4-phosphate synthase (EC 4.1.99.12), encoded by SVEN_RS05045.
- 3,4-dihydroxy-2-butanone 4-phosphate + 4-(1-D-Ribitylamino)-5-aminouracil → Phosphate + 6,7-Dimethyl-8-(1-D-ribityl)lumazine + 2 H2O in the cytoplasm. riboflavin synthase (EC 2.5.1.78, 2.5.1.9), encoded by SVEN_RS05040.
- 2 6,7-Dimethyl-8-(1-D-ribityl)lumazine → Riboflavin + 4-(1-D-Ribitylamino)-5-aminouracil in the cytoplasm. riboflavin synthase (EC 2.5.1.9), encoded by SVEN_RS05055.
- H+ + Riboflavin + NADPH → NADP+ + Reduced riboflavin in the cytoplasm. flavin reductase (EC 1.5.1.30, 1.5.1.41), encoded by SVEN_RS29375.
- ATP + Riboflavin → H+ + ADP + FMN in the cytoplasm. riboflavin kinase (EC 2.7.1.26), encoded by SVEN_RS26630.
- H+ + FMN + ATP → FAD + Diphosphate in the cytoplasm. FMN adenylyltransferase (EC 2.7.7.2), encoded by SVEN_RS26630.
- H+ + FMN + NADH → NAD+ + Reduced FMN in the cytoplasm. FMN reductase (EC 1.5.1.-, 1.5.1.36, 1.5.1.39), encoded by SVEN_RS17455.
- Reduced FMN + O2 → Dialuric acid + 5,6-Dimethylbenzimidazole + D-Erythrose 4-phosphate in the cytoplasm. 5,6-dimethylbenzimidazole synthase, no gene assigned.
- H2O + NAD+ + D-Erythrose 4-phosphate ⇌ 4-Phospho-D-erythronate + NADH + 2 H+ in the cytoplasm. Erythrose 4-phosphate dehydrogenase (EC 1.2.1.72), encoded by SVEN_RS36365 or SVEN_RS07740 or SVEN_RS02190 or SVEN_RS36365 or SVEN_RS07740 or SVEN_RS02190.
- H+ + FMN + NADPH → NADP+ + Reduced FMN in the cytoplasm. FMN reductase (EC 1.5.1.-, 1.5.1.38, 1.5.1.39), encoded by SVEN_RS17455.
- H2O + Deamino-NAD+ → 2 H+ + Nicotinate D-ribonucleotide + AMP in the cytoplasm. Deaminido NAD diphosphatase (EC 3.6.1.22, 3.6.1.9), encoded by SVEN_RS24010.
- 1-deoxy-D-xylulose + ATP → 1-deoxy-D-xylulose 5-phosphate + H+ + ADP in the cytoplasm. 1-Deoxy-D-xylulose kinase (EC 2.7.1), encoded by SVEN_RS32980 or SVEN_RS11075.
- H+ + FAD + NADPH → FADH2 + NADP+ in the cytoplasm. FAD reductase (EC 1.5.1.30, 1.5.1.45), encoded by SVEN_RS29375.
- ATP + GDP → Guanosine 3',5'-bis(diphosphate) + AMP + H+ in the cytoplasm. GDP diphosphokinase (EC 2.7.6.5), encoded by SVEN_RS27150 or SVEN_RS05415.
- H2O + Guanosine 3',5'-bis(diphosphate) → Diphosphate + GDP in the cytoplasm. guanosine-3',5'-bis(diphosphate) 3'-diphosphatase (EC 3.1.7.2), encoded by SVEN_RS27150 or SVEN_RS05415.
- Reduced glutathione + H2O → Cys-Gly + L-Glutamate in the cytoplasm. glutathione hydralase, encoded by SVEN_RS30535 or SCO6444.
- H2O + GTP → 2-Amino-4-hydroxy-6-(erythro-1,2,3-trihydroxypropyl)dihydropteridine triphosphate + Formate + H+ in the cytoplasm. GTP cyclohydrolase I (EC 3.5.4.16), encoded by SVEN_RS28285 or SVEN_RS16105.
- 3 H2O + 2-Amino-4-hydroxy-6-(erythro-1,2,3-trihydroxypropyl)dihydropteridine triphosphate → Dihydroneopterin + 2 H+ + 3 Phosphate in the cytoplasm. alkaline phosphatase (Dihydroneopterin) (EC 3.1.3.1), encoded by SVEN_RS08450 or SVEN_RS09660 or SVEN_RS08450 or SVEN_RS09660.
- Dihydroneopterin ⇌ Dihydromonapterin in the cytoplasm. Dihydroneopterin epimerase, encoded by SVEN_RS16090.
- 3 H2O + GTP → Diphosphate + 2,5-Diamino-6-(ribosylamino)-4-(3H)-pyrimidinone 5'-phosphate + 2 H+ + Formate in the cytoplasm. GTP cyclohydrolase II (25drapp) (EC 3.5.4.25), encoded by SVEN_RS05045.
- H2O + 2,5-Diamino-6-(ribosylamino)-4-(3H)-pyrimidinone 5'-phosphate + H+ → Ammonium + 5-Amino-6-(5'-phosphoribosylamino)uracil in the cytoplasm. diaminohydroxyphosphoribosylaminopryrimidine deaminase (25drapp) (EC 3.5.4.26), encoded by SVEN_RS05060.
- 5-Amino-6-(5'-phosphoribosylamino)uracil + NADPH + H+ → 5-Amino-6-(5'-phosphoribitylamino)uracil + NADP+ in the cytoplasm. 5-amino-6-(5-phosphoribosylamino)uracil reductase (EC 1.1.1.193), encoded by SVEN_RS05060 or SCO4106.
- 5-Amino-6-(5'-phosphoribitylamino)uracil + H2O → 4-(1-D-Ribitylamino)-5-aminouracil + Phosphate in the cytoplasm. pyrimidine phosphatase (EC 3.1.3.-, 3.1.3.104), no gene assigned.
- 2 H2O + GTP → H+ + 2-Amino-5-formylamino-6-(5-phospho-D-ribosylamino)pyrimidin-4(3H)-one + Diphosphate in the cytoplasm. GTP cyclohydrolase III (2a5farapp), encoded by SVEN_RS05045.
- ATP + GTP → H+ + Guanosine 3'-diphosphate 5'-triphosphate + AMP in the cytoplasm. GTP diphosphokinase (EC 2.7.6.5), encoded by SVEN_RS27150 or SVEN_RS05415.
- H2O + Guanosine 3'-diphosphate 5'-triphosphate → Diphosphate + GTP in the cytoplasm. guanosine 3'-diphosphate 5'-triphosphate 3'-diphosphatase (EC 3.1.7.2), encoded by SVEN_RS27150 or SVEN_RS05415.
- H2O + Guanosine 3'-diphosphate 5'-triphosphate → Phosphate + Guanosine 3',5'-bis(diphosphate) + H+ in the cytoplasm. guanosine-5'-triphosphate,3'-diphosphate diphosphatase (EC 3.6.1.11, 3.6.1.40), encoded by SVEN_RS14315.
- H2O + 1L-myo-Inositol 1-phosphate + UDP-N-acetyl-D-glucosamine → 1D-myo-inositol 2-Acetamido-2-deoxy-D-glucopyranoside + UDP + H+ + Phosphate in the cytoplasm. 1L-myo-inositol 2-Acetamido-2-deoxy-D-glucopyranoside synthesis (UDP-GlcNAc), encoded by SVEN_RS20385 or SVEN_RS19615.
- 1D-myo-inositol 2-Acetamido-2-deoxy-D-glucopyranoside + H2O → 1D-myo-inositol 2-deoxy-D-glucopyranoside + Acetate in the cytoplasm. 1L-myo-inositol 2-Acetamido-2-deoxy-D-glucopyranoside deacetylase, encoded by SVEN_RS23695.
- 1D-myo-inositol 2-deoxy-D-glucopyranoside + ATP + L-Cysteine → cys-1D-myo-inositol 2-deoxy-D-glucopyranoside + AMP + Diphosphate + 2 H+ in the cytoplasm. cys-1L-myo-inositol 2-deoxy-D-glucopyranoside synthase, encoded by SVEN_RS06150 or SVEN_RS19700.
- Acetyl-CoA + cys-1D-myo-inositol 2-deoxy-D-glucopyranoside → CoA + mycothiol (reduced) in the cytoplasm. mycothiol synthase, encoded by SVEN_RS19390.
- Lipoate + ATP → lipoyl-AMP + Diphosphate in the cytoplasm. Lipoate-ATP adenylate transferase (EC 2.7.7.63, 6.3.1.20), encoded by SVEN_RS31130.
- lipoyl-AMP → lipoate (protein bound) + AMP + H+ in the cytoplasm. Lipoyl-adenylate protein ligase, encoded by SVEN_RS31130.
- Octanoyl-ACP (n-C8:0ACP) + H+ → octanoate (protein bound) + acyl carrier protein in the cytoplasm. Lipoyl(octanoyl) transferase, encoded by SVEN_RS09130.
- Malonyl-[acyl-carrier protein] + S-Adenosyl-L-methionine → Malonyl-[acyl-carrier protein] methyl ester + S-Adenosyl-L-homocysteine in the cytoplasm. Malonyl-[ACP] methyltransferase, no gene assigned.
- Malonyl-[acyl-carrier protein] + Malonyl-[acyl-carrier protein] methyl ester + H+ → CO2 + acyl carrier protein + 3-Oxo-glutaryl-[acyl-carrier protein] methyl ester in the cytoplasm. 3-Oxo-glutaryl-[ACP] methyl ester synthase, encoded by SVEN_RS10855 or SVEN_RS30915 or SVEN_RS33660 or SVEN_RS30710 or SVEN_RS10855 or SVEN_RS33655 or SVEN_RS30915 or SVEN_RS29670 or SVEN_RS33660 or SVEN_RS29650 or SVEN_RS30710.
- H+ + 3-Oxo-glutaryl-[acyl-carrier protein] methyl ester + NADPH → 3-Hydroxyglutaryl-[acyl-carrier protein] methyl ester + NADP+ in the cytoplasm. 3-Oxo-glutaryl-[ACP] methyl ester reductase, encoded by SVEN_RS29625 or SVEN_RS24335 or SVEN_RS20315 or SVEN_RS04390 or SVEN_RS10985 or SVEN_RS02390 or SVEN_RS30320 or SVEN_RS07770 or SVEN_RS08135 or SVEN_RS07105 or SVEN_RS09815 or SVEN_RS04390 or SVEN_RS14785 or SVEN_RS30945 or SVEN_RS09090 or SVEN_RS10985 or SVEN_RS02390 or SVEN_RS29170 or SVEN_RS26830 or SVEN_RS30320 or SVEN_RS07245 or SVEN_RS29625 or SVEN_RS24335 or SVEN_RS20315 or SVEN_RS10985 or SVEN_RS02390 or SVEN_RS30320.
- 3-Hydroxyglutaryl-[acyl-carrier protein] methyl ester → Enoylglutaryl-[acyl-carrier protein] methyl ester + H2O in the cytoplasm. 3-Oxo-glutaryl-[ACP] methyl ester dehydratase (EC 4.2.1.59), no gene assigned.
- H+ + NADPH + Enoylglutaryl-[acyl-carrier protein] methyl ester → NADP+ + Glutaryl-[acyl-carrier protein] methyl ester in the cytoplasm. Enoylglutaryl-[ACP] methyl ester reductase (EC 1.3.1.10), encoded by SVEN_RS07100 or SVEN_RS30705.
- Malonyl-[acyl-carrier protein] + Glutaryl-[acyl-carrier protein] methyl ester + H+ → CO2 + 3-Oxo-pimeloyl-[acyl-carrier protein] methyl ester + acyl carrier protein in the cytoplasm. 3-Oxo-pimeloyl-[ACP] methyl ester synthase, encoded by SVEN_RS10855 or SVEN_RS30915 or SVEN_RS33660 or SVEN_RS30710 or SVEN_RS10855 or SVEN_RS33655 or SVEN_RS30915 or SVEN_RS29670 or SVEN_RS33660 or SVEN_RS29650 or SVEN_RS30710.
- H+ + 3-Oxo-pimeloyl-[acyl-carrier protein] methyl ester + NADPH → NADP+ + 3-Hydroxypimeloyl-[acyl-carrier protein] methyl ester in the cytoplasm. 3-Oxo-pimeloyl-[ACP] methyl ester reductase, encoded by SVEN_RS29625 or SVEN_RS24335 or SVEN_RS20315 or SVEN_RS04390 or SVEN_RS10985 or SVEN_RS02390 or SVEN_RS30320 or SVEN_RS07770 or SVEN_RS08135 or SVEN_RS07105 or SVEN_RS09815 or SVEN_RS04390 or SVEN_RS14785 or SVEN_RS30945 or SVEN_RS09090 or SVEN_RS10985 or SVEN_RS02390 or SVEN_RS29170 or SVEN_RS26830 or SVEN_RS30320 or SVEN_RS07245 or SVEN_RS29625 or SVEN_RS24335 or SVEN_RS20315 or SVEN_RS10985 or SVEN_RS02390 or SVEN_RS30320.
- 3-Hydroxypimeloyl-[acyl-carrier protein] methyl ester → H2O + Enoylpimeloyl-[acyl-carrier protein] methyl ester in the cytoplasm. 3-Oxo-pimeloyl-[ACP] methyl ester dehydratase (EC 4.2.1.59), no gene assigned.
- Enoylpimeloyl-[acyl-carrier protein] methyl ester + H+ + NADPH → NADP+ + Pimeloyl-[acyl-carrier protein] methyl ester in the cytoplasm. Enoylpimeloyl-[ACP] methyl ester reductase (EC 1.3.1.10), encoded by SVEN_RS07100 or SVEN_RS30705.
- H2O + Pimeloyl-[acyl-carrier protein] methyl ester → Pimeloyl-[acyl-carrier protein] + Methanol in the cytoplasm. Pimeloyl-[ACP] methyl ester esterase (EC 3.1.1.85), no gene assigned.
- H2O + 5,10-Methylenetetrahydrofolate + 3-Methyl-2-oxobutanoate → 5,6,7,8-Tetrahydrofolate + 2-Dehydropantoate in the cytoplasm. 3-methyl-2-oxobutanoate hydroxymethyltransferase (EC 2.1.2.11), encoded by SVEN_RS09535.
- H+ + 2-Dehydropantoate + NADPH → NADP+ + (R)-Pantoate in the cytoplasm. 2-dehydropantoate 2-reductase (EC 1.1.1.169), encoded by SCO6562.
- H2O + NAD+ → 2 H+ + NMN + AMP in the cytoplasm. NAD diphosphatase (EC 3.6.1.22, 3.6.1.9), encoded by SVEN_RS24010.
- H+ + NMN + ATP → NAD+ + Diphosphate in the cytoplasm. nicotinamide-nucleotide adenylyltransferase (EC 2.7.7.1, 2.7.7.18), encoded by SVEN_RS11620.
- ATP + NAD+ → NADP+ + H+ + ADP in the cytoplasm. NAD kinase (EC 2.7.1.23), encoded by SVEN_RS06950.
- Ammonium + ATP + Deamino-NAD+ → NAD+ + AMP + H+ + Diphosphate in the cytoplasm. NAD synthase (nh3) (EC 6.3.1.5, 6.3.5.1), encoded by SVEN_RS34485.
- ATP + Deamino-NAD+ + H2O + L-Glutamine → AMP + NAD+ + L-Glutamate + H+ + Diphosphate in the cytoplasm. NAD synthase (glutamine-hydrolysing) (EC 6.3.5.1), encoded by SVEN_RS09510.
- Nicotinamide + H2O → Nicotinate + Ammonium in the cytoplasm. nicotinamidase (EC 3.5.1.19), encoded by SVEN_RS13180.
- octanoate (n-C8:0) + ATP + H+ → AMP + Diphosphate + octanoate (protein bound) in the cytoplasm. Octanoate non-lipoylated apo domain ligase, encoded by SVEN_RS31130.
- Pyridoxine 5'-phosphate + O2 → Hydrogen peroxide + Pyridoxal 5'-phosphate in the cytoplasm. pyridoxine 5'-phosphate oxidase (EC 1.4.3.5), encoded by SVEN_RS20855.
- D-Ribulose 5-phosphate + L-Glutamine + Dihydroxyacetone phosphate → Pyridoxal 5'-phosphate + L-Glutamate + 3 H2O + H+ + Phosphate in the cytoplasm. Pyridoxal 5-phosphate synthase, encoded by SVEN_RS05460 and SVEN_RS05465.
- ATP + L-Threonine → L-Threonine O-3-phosphate + H+ + ADP in the cytoplasm. threonine-phosphate synthase, no gene assigned.
- L-Threonine O-3-phosphate + H+ → D-1-Aminopropan-2-ol O-phosphate + CO2 in the cytoplasm. threonine-phosphate decarboxylase, no gene assigned.
- NADPH + L-Tyrosine + S-Adenosyl-L-methionine → p-Cresol + L-Methionine + dehydroglycine + H+ + NADP+ + 5'-Deoxyadenosine in the cytoplasm. tyrosine lyase (EC 4.1.99.19), encoded by SVEN_RS08685.